One subsystem of AGORA2 Escherichia coli EC4421, a genome-scale metabolic model of Escherichia coli EC4421, version 2.01: 15 reactions and 21 genes.

- D-Erythrose 4-phosphate + H2O + NAD+ ⇌ 4-Phospho-D-erythronate + 2 H+ + NADH in the cytosol. Erythrose 4-phosphate dehydrogenase (EC 1.2.1.72), encoded by (ECEC4421_RS13900 or ECEC4421_RS15850) or (WP_000218480.1 or ECEC4421_RS07905). MetaNetX MNXR1822.
- 4-Phospho-D-erythronate + NAD+ ⇌ H+ + NADH + 2-Oxo-3-hydroxy-4-phosphobutanoate in the cytosol. Erythronate 4-phosphate (4per) dehydrogenase (EC 1.1.1.290), encoded by 1005527.3.2939_3.peg. MetaNetX MNXR4160.
- L-glutamate + 2-Oxo-3-hydroxy-4-phosphobutanoate ⇌ 2-Oxoglutarate + O-Phospho-4-hydroxy-L-threonine in the cytosol. O-Phospho-4-hydroxy-L-threonine:2-oxoglutarate aminotransferase (EC 2.6.1.52), encoded by 1005527.3.986.peg. MetaNetX MNXR32039.
- H2O + O-Phospho-4-hydroxy-L-threonine → 4-Hydroxy-L-threonine + phosphate in the cytosol. 4-Hydroxy-L-threonine synthase (EC 4.2.3.1), encoded by ECEC4421_RS00535 or WP_000781063.1. MetaNetX MNXR239.
- NAD+ + O-Phospho-4-hydroxy-L-threonine ⇌ 2-Amino-3-oxo-4-phosphonooxybutyrate + H+ + NADH in the cytosol. NAD-dependent threonine 4-phosphate dehydrogenase (EC 1.1.1.262), encoded by 1005527.3.33_6.peg. MetaNetX MNXR85368.
- 2-Amino-3-oxo-4-phosphonooxybutyrate + H+ → 3-Amino-2-oxopropyl phosphate + CO2 in the cytosol. 4-hydroxythreonine-4-phosphate dehydrogenase (EC 1.1.1.262), encoded by WP_000241259.1 or ECEC4421_RS24600. MetaNetX MNXR85587.
- 3-Amino-2-oxopropyl phosphate + 1-deoxy-D-xylulose 5-phosphate → 2 H2O + H+ + Pyridoxine 5-phosphate + phosphate in the cytosol. pyridoxine 5-phosphate synthase (EC 2.6.99.2), encoded by 1005527.3.3182.peg. MetaNetX MNXR8716.
- O2 + Pyridoxine 5-phosphate → Hydrogen peroxide + Pyridoxal 5-phosphate in the cytosol. Pyridoxine 5-Phosphate Oxidase (EC 1.4.3.5), encoded by 1005527.3.2086.peg. MetaNetX MNXR4138.
- H2O + Pyridoxal 5-phosphate → phosphate + Pyridoxal in the cytosol. Pyridoxal 5-Phosphate Phosphatase (EC 3.1.3.74), encoded by 1005527.3.791_16.peg. Rhea 20536; KEGG R00173; MetaNetX MNXR103368.
- ATP + Pyridoxal → ADP + H+ + Pyridoxal 5-phosphate in the cytosol. Pyridoxal Kinase (EC 2.7.1.35), encoded by 1005527.3.2084_11.peg or 1005527.3.3033_11.peg. Rhea 10227; KEGG R00174; MetaNetX MNXR103361.
- NAD+ + Pyridoxine 5-phosphate → H+ + NADH + Pyridoxal 5-phosphate in the cytosol. pyridoxine 5-phosphate oxidase (anaerboic (EC 1.4.3.5), no gene assigned.
- NAD+ + O-Phospho-4-hydroxy-L-threonine ⇌ 3-Amino-2-oxopropyl phosphate + CO2 + NADH in the cytosol. 4-(phosphonooxy)threonine:NAD oxidoreductase, encoded by WP_000241259.1 or ECEC4421_RS24600.
- ATP + Pyridoxamine → ADP + H+ + Pyridoxamine 5-phosphate in the cytosol. Pyridoxamine Kinase (EC 2.7.1.35), encoded by (ECEC4421_RS14610 or ECEC4421_RS10290) or (WP_000241671.1 or ECEC4421_RS00540). Rhea 25107; KEGG R02493; MetaNetX MNXR103357.
- H2O + O2 + Pyridoxamine 5-phosphate → Hydrogen peroxide + Ammonium + Pyridoxal 5-phosphate in the cytosol. Pyridoxamine 5-Phosphate Oxidase (EC 1.4.3.5), encoded by ECEC4421_RS14600. MetaNetX MNXR84084.
- ATP + Pyridoxine → ADP + H+ + Pyridoxine 5-phosphate in the cytosol. Pyridoxine Kinase (EC 2.7.1.35), encoded by (ECEC4421_RS10290 or ECEC4421_RS14610) or (WP_000241671.1 or ECEC4421_RS00540). Rhea 25111; KEGG R01909; MetaNetX MNXR103362.

Subsystem: Vitamin B6 metabolism